Cardiolipin Biosynthesis CL(i-12:0/18:2(9Z,11Z)/a-15:0/18:2(9Z,11Z)) (SMP0049159, PW050067)

Organism: Homo sapiens
Category: Disease

Summary
Cardiolipin (CL) is an important component of the inner mitochondrial membrane where it constitutes about 20% of the total lipid composition. It is essential for the optimal function of numerous enzymes that are involved in mitochondrial energy metabolism. (Wikipedia) Cardiolipin biosynthesis occurs mainly in the mitochondria, but there also exists an alternative synthesis route for CDP-diacylglycerol that takes place in the endoplasmic reticulum. This second route may supplement this pathway. All membrane-localized enzymes are coloured dark green in the image. First, dihydroxyacetone phosphate (or glycerone phosphate) from glycolysis is used by the cytosolic enzyme glycerol-3-phosphate dehydrogenase [NAD(+)] to synthesize sn-glycerol 3-phosphate. Second, the mitochondrial outer membrane enzyme glycerol-3-phosphate acyltransferase esterifies an acyl-group to the sn-1 position of sn-glycerol 3-phosphate to form 1-acyl-sn-glycerol 3-phosphate (lysophosphatidic acid or LPA). Third, the enzyme 1-acyl-sn-glycerol-3-phosphate acyltransferase converts LPA into phosphatidic acid (PA or 1,2-diacyl-sn-glycerol 3-phosphate) by esterifying an acyl-group to the sn-2 position of the glycerol backbone. PA is then transferred to the inner mitochondrial membrane to continue cardiolipin synthesis. Fourth, magnesium-dependent phosphatidate cytidylyltransferase catalyzes the conversion of PA into CDP-diacylglycerol. Fifth, CDP-diacylglycerol--glycerol-3-phosphate 3-phosphatidyltransferase synthesizes phosphatidylglycerophosphate (PGP). Sixth, phosphatidylglycerophosphatase and protein-tyrosine phosphatase dephosphorylates PGP to form phosphatidylglycerol (PG). Last, cardiolipin synthase catalyzes the synthesis of cardiolipin by transferring a phosphatidyl group from a second CDP-diacylglycerol to PG. It requires a divalent metal cation cofactor. Newly synthesized cardiolipins undergo remodeling, a process carried out by the enzyme tafazzin. A mutated tafazzin gene disrupts this post-synthetic remodeling and causes Barth syndrome (BTHS), an X-linked human disease (PMID: 16973164). BTHS patients seem to lack acyl specificity and consequently, many potential cardiolipin species can exist (PMID: 16226238).

Steps
1. NADH + Dihydroxyacetone phosphate + Hydrogen Ion => NAD + Glycerol 3-phosphate; enzyme: Glycerol-3-phosphate dehydrogenase [NAD(+)], cytoplasmic (GPD1)
2. Isododecanoyl-CoA + Glycerol 3-phosphate => Coenzyme A + LPA(i-12:0/0:0); enzyme: Glycerol-3-phosphate acyltransferase 1, mitochondrial (GPAM)
3. LPA(i-12:0/0:0) + (9Z,11Z)-Octadecadienoyl-CoA => Coenzyme A + PA(i-12:0/18:2(9Z,11Z)); enzyme: 1-acyl-sn-glycerol-3-phosphate acyltransferase epsilon (AGPAT5)
4. Cytidine triphosphate + PA(i-12:0/18:2(9Z,11Z)) => CDP-DG(i-12:0/18:2(9Z,11Z)) + Pyrophosphate; enzyme: Phosphatidate cytidylyltransferase 2 (CDS2); EC 2.7.7.41
5. CDP-DG(i-12:0/18:2(9Z,11Z)) + Glycerol 3-phosphate => Cytidine monophosphate + PGP(i-12:0/18:2(9Z,11Z)); enzyme: CDP-diacylglycerol--glycerol-3-phosphate 3-phosphatidyltransferase, mitochondrial (PGS1); EC 2.7.8.5
6. PGP(i-12:0/18:2(9Z,11Z)) + Water => PG(i-12:0/18:2(9Z,11Z)) + Phosphate; enzyme: Phosphatidylglycerophosphatase and protein-tyrosine phosphatase 1 (PTPMT1)
7. CDP-DG(a-15:0/18:2(9Z,11Z)) + PG(i-12:0/18:2(9Z,11Z)) => Cytidine monophosphate + CL(i-12:0/18:2(9Z,11Z)/a-15:0/18:2(9Z,11Z)); enzyme: Cardiolipin synthase (CRLS1)

Linked pathways
Glycolysis via Dihydroxyacetone phosphate

Proteins
Phosphatidate cytidylyltransferase 2 (CDS2, O95674); Cardiolipin synthase (CRLS1, Q9UJA2); CDP-diacylglycerol--glycerol-3-phosphate 3-phosphatidyltransferase, mitochondrial (PGS1, Q32NB8); Glycerol-3-phosphate acyltransferase 1, mitochondrial (GPAM, Q9HCL2); Glycerol-3-phosphate dehydrogenase [NAD(+)], cytoplasmic (GPD1, P21695); Phosphatidylglycerophosphatase and protein-tyrosine phosphatase 1 (PTPMT1, Q8WUK0); 1-acyl-sn-glycerol-3-phosphate acyltransferase epsilon (AGPAT5, Q9NUQ2)

Metabolites
(9Z,11Z)-Octadecadienoyl-CoA; CDP-DG(a-15:0/18:2(9Z,11Z)); CDP-DG(i-12:0/18:2(9Z,11Z)); CL(i-12:0/18:2(9Z,11Z)/a-15:0/18:2(9Z,11Z)); Coenzyme A; Cytidine monophosphate; Cytidine triphosphate; Dihydroxyacetone phosphate; Glycerol 3-phosphate; Hydrogen Ion; Isododecanoyl-CoA; LPA(i-12:0/0:0); NAD; NADH; PA(i-12:0/18:2(9Z,11Z)); PG(i-12:0/18:2(9Z,11Z)); PGP(i-12:0/18:2(9Z,11Z)); Phosphate; Pyrophosphate; Water

References
PMID 16678169, PMID 21173190, PMID 22409430, PMID 18238778, PMID 16460752, PMID 24549054, PMID 7772607, PMID 14702039, PMID 17974005